A KEGG organism pathway
Organism: Staphylococcus pseudintermedius ED99 (Prokaryotes > Bacteria > Bacilli > Staphylococcus)
The steps and any description are KEGG's general ones. This genome's genes are matched to them by orthology.

[Reactions]
* D-Glucose 1-phosphate => UDP-glucose. UTP + D-Glucose 1-phosphate <=> Diphosphate + UDP-glucose (R00289, EC 2.7.7.9). Catalysed by UTP--glucose-1-phosphate uridylyltransferase: galU (SPSE_0217).
* D-Glucose 1-phosphate <=> D-Glucose 6-phosphate (R08639, EC 5.4.2.2). Catalysed by phosphoglucomutase: pgcA (SPSE_1757).
* D-Glucose => D-Glucose 6-phosphate. ATP + D-Glucose <=> ADP + D-Glucose 6-phosphate (R00299, EC 2.7.1.2). Catalysed by glucokinase: glk (SPSE_1250).
* D-Glucose 6-phosphate <=> D-Fructose 6-phosphate (R00771, EC 5.3.1.9). Catalysed by glucose-6-phosphate isomerase: pgi (SPSE_1873).
* alpha,alpha'-Trehalose 6-phosphate => D-Glucose + D-Glucose 6-phosphate. H2O + alpha,alpha'-Trehalose 6-phosphate <=> D-Glucose + D-Glucose 6-phosphate (R00837, EC 3.2.1.122, 3.2.1.93). Catalysed by trehalose-6-phosphate hydrolase: treC (SPSE_2341); maltose-6'-phosphate glucosidase: glvA (SPSE_2376).
* alpha,alpha-Trehalose => alpha,alpha'-Trehalose 6-phosphate. alpha,alpha-Trehalose + Protein N(pi)-phospho-L-histidine <=> alpha,alpha'-Trehalose 6-phosphate + Protein histidine (R02780, EC 2.7.1.201). Catalysed by sugar PTS system EIIA component: SPSE_1364; trehalose PTS system EIIBC or EIIBCA component: treP (SPSE_2342).
* 6-Phospho-beta-D-glucosyl-(1,4)-D-glucose => D-Glucose 6-phosphate + D-Glucose. 6-Phospho-beta-D-glucosyl-(1,4)-D-glucose + H2O <=> D-Glucose + D-Glucose 6-phosphate (R00839, EC 3.2.1.86). Catalysed by 6-phospho-beta-glucosidase: bglA (SPSE_0045).
* Maltose => D-Glucose. Maltose + H2O <=> 2 D-Glucose (R00028, EC 3.2.1.20). Catalysed by alpha-glucosidase: malL (SPSE_0081).
* Maltose => Maltose 6'-phosphate. Protein N(pi)-phospho-L-histidine + Maltose <=> Protein histidine + Maltose 6'-phosphate (R04111, EC 2.7.1.208). Catalysed by alpha-glucoside PTS system EIICB component: SPSE_2377; sugar PTS system EIIA component: SPSE_1364; maltose/glucose PTS system EIICB component: SPSE_2216.
* Maltose 6'-phosphate => D-Glucose + D-Glucose 6-phosphate. H2O + Maltose 6'-phosphate <=> D-Glucose + D-Glucose 6-phosphate (R00838, EC 3.2.1.122). Catalysed by maltose-6'-phosphate glucosidase: glvA.
* Sucrose => D-Glucose + D-Fructose. Sucrose + H2O <=> D-Fructose + D-Glucose (R00801, EC 3.2.1.20, 3.2.1.26). Catalysed by alpha-glucosidase: malL; beta-fructofuranosidase: cscA (SPSE_0790).
* D-Fructose => D-Fructose 6-phosphate. ATP + D-Fructose <=> ADP + D-Fructose 6-phosphate (R00760, EC 2.7.1.4). Catalysed by fructokinase: SPSE_0791.
* Sucrose => Sucrose 6-phosphate. Sucrose + Protein N(pi)-phospho-L-histidine <=> Sucrose 6-phosphate + Protein histidine (R00811, EC 2.7.1.211). Catalysed by sucrose PTS system EIIBCA or EIIBC component: SPSE_0429.
* Sucrose 6-phosphate => D-Fructose + D-Glucose 6-phosphate. Sucrose 6-phosphate + H2O <=> D-Fructose + D-Glucose 6-phosphate (R03921, EC 3.2.1.26). Catalysed by beta-fructofuranosidase: cscA.

This pathway is Starch and sucrose metabolism - Staphylococcus pseudintermedius ED99.
KEGG pathway sdt00500
Class: Metabolism > Carbohydrate metabolism
